guanosine nucleotides degradation I in an organism or community that the file does not name
Subsystem of filtered-Reactions.tbl (DriesClose/Validation-PaRMMoSaHN), a genome-scale metabolic model of an organism or community that the file does not name. It holds 15 reactions and 2 genes.

reaction | equation | compartment | EC | gene rule | PMID
rxn00132_c0: Adenosine 5'-monophosphate phosphohydrolase | H2O + AMP → Phosphate + Adenosine | cytosol | 3.1.3.5 | KDHFCO_05215 or KDHFCO_07385 | -
rxn00363_c0: Cytidine-5'-monophosphate phosphohydrolase | H2O + CMP → Phosphate + Cytidine | cytosol | 3.1.3.5 | KDHFCO_05215 or KDHFCO_07385 | -
rxn00708_c0: Uridine 5'-monophosphate phosphohydrolase | H2O + UMP → Phosphate + Uridine | cytosol | 3.1.3.5 | KDHFCO_05215 or KDHFCO_07385 | -
rxn00831_c0: Inosine 5'-monophosphate phosphohydrolase | H2O + IMP → Phosphate + Inosine | cytosol | 3.1.3.5 | KDHFCO_05215 or KDHFCO_07385 | -
rxn00913_c0: Guanosine 5'-monophosphate phosphohydrolase | H2O + GMP → Phosphate + Guanosine | cytosol | 3.1.3.5 | KDHFCO_05215 or KDHFCO_07385 | -
rxn01145_c0: Thymidylate 5'-phosphohydrolase | H2O + dTMP → Phosphate + Thymidine | cytosol | 3.1.3.5 | KDHFCO_05215 or KDHFCO_07385 | -
rxn01218_c0: 2'-Deoxycytidine 5'-monophosphate phosphohydrolase | H2O + dCMP → Phosphate + Deoxycytidine | cytosol | 3.1.3.5 | KDHFCO_05215 or KDHFCO_07385 | -
rxn01445_c0: 2'-Deoxyguanosine 5'-monophosphate phosphohydrolase | H2O + dGMP → Phosphate + Deoxyguanosine | cytosol | 3.1.3.5 | KDHFCO_05215 or KDHFCO_07385 | -
rxn01507_c0: 2'-Deoxyadenosine 5'-monophosphate phosphohydrolase | H2O + dAMP → Phosphate + Deoxyadenosine | cytosol | 3.1.3.5 | KDHFCO_05215 or KDHFCO_07385 | -
rxn01521_c0: 2'-Deoxyuridine 5'-monophosphate phosphohydrolase | H2O + dUMP → Phosphate + Deoxyuridine | cytosol | 3.1.3.5 | KDHFCO_05215 or KDHFCO_07385 | -
rxn01670_c0: Nicotinamide ribonucleotide phosphohydrolase | H2O + Nicotinamide ribonucleotide → Phosphate + N-Ribosylnicotinamide | cytosol | 3.1.3.5 | KDHFCO_05215 or KDHFCO_07385 | -
rxn01961_c0: Xanthosine 5'-phosphate phosphohydrolase | H2O + XMP → Phosphate + Xanthosine | cytosol | 3.1.3.5 | KDHFCO_05215 or KDHFCO_07385 | -
rxn02400_c0: Nicotinate D-ribonucleotide phosphohydrolase | H2O + Nicotinate ribonucleotide → Phosphate + Nicotinate D-ribonucleoside | cytosol | 3.1.3.5 | KDHFCO_05215 or KDHFCO_07385 | -
rxn05050_c0: 5'-ribonucleotide phosphohydrolase | H2O + 5'-Ribonucleotide → Phosphate + H+ + Ribonucleoside | cytosol | 3.1.3.5 | KDHFCO_05215 or KDHFCO_07385 | -
rxn09010_c0: 5'-nucleotidase (dIMP) | H2O + dIMP → Phosphate + Deoxyinosine | cytosol | 3.1.3.5 | KDHFCO_05215 or KDHFCO_07385 | -

Genes: KDHFCO_05215, KDHFCO_07385